A KEGG organism pathway
Organism: Chlamydia trachomatis L2b/CV204 (Prokaryotes > Bacteria > Chlamydiota > Chlamydia)
Derived from the reference map by orthology, which does not show that the pathway is active here.

Reaction sequence 1
(1) Glycerone phosphate <=> D-Glyceraldehyde 3-phosphate. D-Glyceraldehyde 3-phosphate <=> Glycerone phosphate (R01015, EC 5.3.1.1). Catalysed by triosephosphate isomerase (TIM): L2BCV204_00337.
(2) D-Glyceraldehyde 3-phosphate <=> 3-Phospho-D-glyceroyl phosphate. D-Glyceraldehyde 3-phosphate + Orthophosphate + NAD+ <=> 3-Phospho-D-glyceroyl phosphate + NADH + H+ (R01061, EC 1.2.1.12). Catalysed by glyceraldehyde 3-phosphate dehydrogenase (phosphorylating): L2BCV204_00531.
(3) 3-Phospho-D-glyceroyl phosphate <=> 3-Phospho-D-glycerate. ATP + 3-Phospho-D-glycerate <=> ADP + 3-Phospho-D-glyceroyl phosphate (R01512, EC 2.7.2.3). Catalysed by phosphoglycerate kinase: L2BCV204_00732.
(4) 3-Phospho-D-glycerate <=> 2-Phospho-D-glycerate. 2-Phospho-D-glycerate <=> 3-Phospho-D-glycerate (R01518, EC 5.4.2.11). Catalysed by 2,3-bisphosphoglycerate-dependent phosphoglycerate mutase: L2BCV204_00762.
(5) 2-Phospho-D-glycerate <=> Phosphoenolpyruvate. 2-Phospho-D-glycerate <=> Phosphoenolpyruvate + H2O (R00658, EC 4.2.1.11). Catalysed by enolase 1/2/3: L2BCV204_00614.
(6) Phosphoenolpyruvate => Pyruvate. ATP + Pyruvate <=> ADP + Phosphoenolpyruvate (R00200, EC 2.7.1.40). Catalysed by pyruvate kinase: L2BCV204_00342.

Reaction sequence 2
(1) Pyruvate + Thiamin diphosphate => 2-(alpha-Hydroxyethyl)thiamine diphosphate. Pyruvate + Thiamin diphosphate <=> 2-(alpha-Hydroxyethyl)thiamine diphosphate + CO2 (R00014, EC 1.2.4.1). Catalysed by pyruvate dehydrogenase E1 component subunit alpha: L2BCV204_00250; pyruvate dehydrogenase E1 component subunit beta: L2BCV204_00251.
(2) 2-(alpha-Hydroxyethyl)thiamine diphosphate + Enzyme N6-(lipoyl)lysine <=> [Dihydrolipoyllysine-residue acetyltransferase] S-acetyldihydrolipoyllysine + Thiamin diphosphate (R03270, EC 1.2.4.1). Catalysed by pyruvate dehydrogenase E1 component subunit alpha: L2BCV204_00250; pyruvate dehydrogenase E1 component subunit beta: L2BCV204_00251.
(3) [Dihydrolipoyllysine-residue acetyltransferase] S-acetyldihydrolipoyllysine <=> Acetyl-CoA + Enzyme N6-(dihydrolipoyl)lysine. Acetyl-CoA + Enzyme N6-(dihydrolipoyl)lysine <=> CoA + [Dihydrolipoyllysine-residue acetyltransferase] S-acetyldihydrolipoyllysine (R02569, EC 2.3.1.12). Catalysed by pyruvate dehydrogenase E2 component (dihydrolipoyllysine-residue acetyltransferase): L2BCV204_00252.
  Alternative to steps 1-3: Pyruvate => Acetyl-CoA. Pyruvate + CoA + NAD+ <=> Acetyl-CoA + CO2 + NADH + H+ (R00209, EC 1.2.1.104). Catalysed by pyruvate dehydrogenase E1 component subunit alpha: L2BCV204_00250; pyruvate dehydrogenase E1 component subunit beta: L2BCV204_00251; dihydrolipoyl dehydrogenase: L2BCV204_00584; pyruvate dehydrogenase E2 component (dihydrolipoyllysine-residue acetyltransferase): L2BCV204_00252.
(4) Enzyme N6-(dihydrolipoyl)lysine <=> Enzyme N6-(lipoyl)lysine. Enzyme N6-(dihydrolipoyl)lysine + NAD+ <=> Enzyme N6-(lipoyl)lysine + NADH + H+ (R07618, EC 1.8.1.4). Catalysed by dihydrolipoyl dehydrogenase: L2BCV204_00584.

Reaction sequence 3 (genes listed for only part of it)
(1) alpha-D-Glucose => alpha-D-Glucose 6-phosphate. Reaction R01786 or R02189 or R09085. No gene is listed for this step.
(2) alpha-D-Glucose 6-phosphate <=> D-Fructose 6-phosphate (R13199, EC 5.3.1.9). Catalysed by glucose-6-phosphate isomerase: L2BCV204_00391.
(3) D-Fructose 6-phosphate => D-Fructose 1,6-bisphosphate. ATP + D-Fructose 6-phosphate <=> ADP + D-Fructose 1,6-bisphosphate (R00756, EC 2.7.1.11). Catalysed by 6-phosphofructokinase 1: L2BCV204_00206.
(4) D-Fructose 1,6-bisphosphate <=> Glycerone phosphate + D-Glyceraldehyde 3-phosphate (R01068, EC 4.1.2.13). Catalysed by fructose-bisphosphate aldolase, class I: L2BCV204_00218.
(5) Glycerone phosphate <=> D-Glyceraldehyde 3-phosphate. Reaction R01015 (L2BCV204_00337), as in step 1 of reaction sequence 1.
(6) D-Glyceraldehyde 3-phosphate <=> 3-Phospho-D-glyceroyl phosphate. Reaction R01061 (L2BCV204_00531), as in step 2 of reaction sequence 1.
(7) 3-Phospho-D-glyceroyl phosphate <=> 3-Phospho-D-glycerate. Reaction R01512 (L2BCV204_00732), as in step 3 of reaction sequence 1.
(8) 3-Phospho-D-glycerate <=> 2-Phospho-D-glycerate. Reaction R01518 (L2BCV204_00762), as in step 4 of reaction sequence 1.
(9) 2-Phospho-D-glycerate <=> Phosphoenolpyruvate. Reaction R00658 (L2BCV204_00614), as in step 5 of reaction sequence 1.
(10) Phosphoenolpyruvate => Pyruvate. Reaction R00200 (L2BCV204_00342), as in step 6 of reaction sequence 1.

Reaction sequence 4 (genes listed for only part of it)
(1) Oxaloacetate => Phosphoenolpyruvate. GTP + Oxaloacetate <=> GDP + Phosphoenolpyruvate + CO2 (R00431, EC 4.1.1.32). Catalysed by phosphoenolpyruvate carboxykinase (GTP): L2BCV204_00750. Alternatively: ITP + Oxaloacetate <=> IDP + Phosphoenolpyruvate + CO2 (R00726, EC 4.1.1.32). Catalysed by phosphoenolpyruvate carboxykinase (GTP): L2BCV204_00750.
(2) Phosphoenolpyruvate <=> 2-Phospho-D-glycerate. Reaction R00658 (L2BCV204_00614), as in step 5 of reaction sequence 1.
(3) 2-Phospho-D-glycerate <=> 3-Phospho-D-glycerate. Reaction R01518 (L2BCV204_00762), as in step 4 of reaction sequence 1.
(4) 3-Phospho-D-glycerate <=> 3-Phospho-D-glyceroyl phosphate. Reaction R01512 (L2BCV204_00732), as in step 3 of reaction sequence 1.
(5) 3-Phospho-D-glyceroyl phosphate <=> D-Glyceraldehyde 3-phosphate. Reaction R01061 (L2BCV204_00531), as in step 2 of reaction sequence 1.
(6) D-Glyceraldehyde 3-phosphate <=> Glycerone phosphate. Reaction R01015 (L2BCV204_00337), as in step 1 of reaction sequence 1.
(7) Glycerone phosphate + D-Glyceraldehyde 3-phosphate <=> D-Fructose 1,6-bisphosphate. Reaction R01068 (L2BCV204_00218), as in step 4 of reaction sequence 3.
(8) D-Fructose 1,6-bisphosphate => D-Fructose 6-phosphate. Reaction R00762. No gene is listed for this step.

Further reactions
  alpha-D-Glucose 6-phosphate <=> beta-D-Glucose 6-phosphate (R02739, EC 5.3.1.9). Catalysed by glucose-6-phosphate isomerase: L2BCV204_00391.
  alpha-D-Glucose 6-phosphate <=> beta-D-Fructose 6-phosphate (R02740, EC 5.3.1.9). Catalysed by glucose-6-phosphate isomerase: L2BCV204_00391.
  D-Fructose 6-phosphate <=> D-Fructose 1,6-bisphosphate. Diphosphate + D-Fructose 6-phosphate <=> Orthophosphate + D-Fructose 1,6-bisphosphate (R00764, EC 2.7.1.90). Catalysed by diphosphate-dependent phosphofructokinase: L2BCV204_00208.

The pathway described above: Glycolysis / Gluconeogenesis - Chlamydia trachomatis L2b/CV204
KEGG pathway ctrv00010
Class: Metabolism > Carbohydrate metabolism

Modules complete in this genome
  Glycolysis, core module involving three-carbon compounds (M00002)
  Pyruvate oxidation, pyruvate => acetyl-CoA (M00307)
